Pyrimidine catabolism in Staphylococcus aureus M1215
Subsystem of AGORA2 Staphylococcus aureus M1215, a genome-scale metabolic model of Staphylococcus aureus M1215, version 2.01. It holds 10 reactions and 4 genes.

1. DCMP Deaminase, EC 3.5.4.12
   dCMP + H2O + H+ <-> dUMP + Ammonium  (cytosol)
   Genes: U77_RS08665
   Rhea 22927; KEGG R01663; MetaNetX MNXR97185

2. 5-Nucleotidase (dUMP), EC 3.1.3.5, 3.1.3.89
   dUMP + H2O -> Deoxyuridine + phosphate  (cytosol)
   Genes: U77_RS14670
   Rhea 29358; KEGG R02102; MetaNetX MNXR102028

3. 5-Nucleotidase (UMP), EC 3.1.3.5
   H2O + UMP -> phosphate + Uridine  (cytosol)
   Genes: U77_RS14670
   Rhea 29362; KEGG R00963; MetaNetX MNXR102032

4. Pyrimidine-Nucleoside Phosphorylase (Uracil), EC 2.4.2.2, 2.4.2.3
   phosphate + Uridine <-> alpha-D-Ribose 1-phosphate + uracil  (cytosol)
   Genes: U77_RS11735
   Rhea 24391; KEGG R01876; MetaNetX MNXR103377

5. pyrimidine nucleoside phosphorylase cytosine, EC 2.4.2.2
   cytosine + alpha-D-Ribose 1-phosphate <-> Cytidine + phosphate  (cytosol)
   Genes: U77_RS11735
   MetaNetX MNXR4547

6. Cytidine Deaminase, EC 3.5.4.5
   Cytidine + H2O + H+ -> Ammonium + Uridine  (cytosol)
   Genes: U77_RS08565
   Rhea 16072; KEGG R01878; MetaNetX MNXR97039

7. 5-Nucleotidase (dCMP), EC 3.1.3.5, 3.1.3.89
   dCMP + H2O -> Deoxycytidine + phosphate  (cytosol)
   Genes: U77_RS14670
   Rhea 29366; KEGG R01664; MetaNetX MNXR102033

8. Deoxycytidine Deaminase, EC 3.5.4.5
   Deoxycytidine + H2O + H+ -> Deoxyuridine + Ammonium  (cytosol)
   Genes: U77_RS08565
   Rhea 13436; KEGG R02485; MetaNetX MNXR97207

9. 5-Nucleotidase (CMP), EC 3.1.3.5, 3.1.3.91
   CMP + H2O -> Cytidine + phosphate  (cytosol)
   Genes: U77_RS14670
   Rhea 29370; KEGG R00511; MetaNetX MNXR102034

10. 5-Nucleotidase (dTMP), EC 3.1.3.35, 3.1.3.5, 3.1.3.89
   dTMP + H2O -> phosphate + Thymidine  (cytosol)
   Genes: U77_RS14670
   Rhea 11083; KEGG R01569; MetaNetX MNXR102035